One subsystem of Model Exported from COBRA Toolbox (hongzhonglu/yeast_GEM_multi_omics_analysis), a genome-scale metabolic model of Saccharomyces cerevisiae S288C: 13 reactions and 15 genes.

1. 1-pyrroline-5-carboxylate dehydrogenase
   1-pyrroline-5-carboxylate + 2 H2O + NAD -> H+ + L-glutamate + NADH  (cytoplasm)
   Genes: PUT2 [YHR037W]
   Note: rxnDirection curated (PR #227)

2. aspartate transaminase
   L-glutamate + oxaloacetate -> 2-oxoglutarate + L-aspartate  (cytoplasm)
   Genes: AAT1 [YKL106W]

3. aspartate transaminase
   2-oxoglutarate + L-aspartate <-> L-glutamate + oxaloacetate  (cytoplasm)
   Genes: AAT2 [YLR027C]

4. Monoamide of a dicarboxylic acid amidohydrolase
   H2O + 2-Oxoglutaramate <-> 2-oxoglutarate + ammonium  (cytoplasm)
   Genes: NIT3 [YLR351C]
   Note: added after new annotation (PR #142)

5. 4-aminobutyrate transaminase
   2-oxoglutarate + gamma-aminobutyrate -> L-glutamate + succinic semialdehyde  (cytoplasm)
   Genes: UGA1 [YGR019W]

6. aspartate transaminase
   2-oxoglutarate + L-aspartate <-> L-glutamate + oxaloacetate  (cytoplasm)
   Genes: AAT2 [YLR027C]

7. glutamine synthetase
   ammonium + ATP + L-glutamate -> ADP + H+ + L-glutamine + phosphate  (cytoplasm)
   Genes: GLN1 [YPR035W]

8. asparagine synthase (glutamine-hydrolysing)
   ATP + H2O + L-aspartate + L-glutamine -> AMP + diphosphate + H+ + L-asparagine + L-glutamate  (cytoplasm)
   Genes: ASN2 [YGR124W] or ASN1 [YPR145W]

9. L-Alanine:2-oxoglutarate aminotransferase
   2-oxoglutarate + L-alanine <-> L-glutamate + pyruvate  (cytoplasm)
   Genes: ALT2 [YDR111C]
   Note: added after new annotation (PR #142)

10. glutamate synthase (NADH2)
   2-oxoglutarate + H+ + L-glutamine + NADH -> 2 L-glutamate + NAD  (cytoplasm)
   Genes: GLT1 [YDL171C]

11. glutamine-fructose-6-phosphate transaminase
   D-fructose 6-phosphate + L-glutamine -> alpha-D-glucosamine 6-phosphate + L-glutamate  (cytoplasm)
   Genes: YMR084W or GFA1 [YKL104C]
   Note: alternative MetaNetX ID MNXR124393 (PR #220)

12. succinate-semialdehyde dehydrogenase (NADP)
   H2O + NADP(+) + succinic semialdehyde -> 2 H+ + NADPH + succinate  (cytoplasm)
   Genes: UGA2 [YBR006W]

13. glutamate dehydrogenase (NADP)
   2-oxoglutarate + ammonium + H+ + NADPH -> H2O + L-glutamate + NADP(+)  (cytoplasm)
   Genes: GDH3 [YAL062W] or GDH1 [YOR375C]

Genes: PUT2, UGA1, ASN2, ASN1, AAT2, AAT1, GDH3, GDH1, GLT1, GLN1, YMR084W, GFA1, UGA2, ALT2, NIT3

Subsystem: Alanine, aspartate and glutamate metabolism